Plant polysaccharide degradation in Bacillus atrophaeus str Dugway
Subsystem of AGORA2 Bacillus atrophaeus str Dugway, a genome-scale metabolic model of Bacillus atrophaeus str Dugway, version 2.01. It holds 8 reactions and 10 genes.

reaction | equation | compartment | EC | gene rule | PMID
ABGAFT: UDP-apiose:apigenin 7-O-beta-D-glucoside 2-O-beta-D-apiofuranosyltransferase | Apigenin 7-O-beta-D-glucoside + UDP-apiose <=> Apigenin 7-O-[beta-D-apiosyl-(1->2)-beta-D-glucoside] + H+ + UDP | cytosol | - | BATR_RS19530 | -
ARABASE3e: arabinotriose arabinosidase | Arabinotriose + 2 H2O => 3 L-arabinose | extracellular space | 3.2.1.55 | (BATR_RS10585 or WP_003325183.1 or WP_003325162.1) or BATR_RS10480 | -
ARABPT: ATP:L-arabinose 1-phosphotransferase | L-arabinose + ATP <=> ADP + beta-L-Arabinose 1-phosphate | cytosol | - | BATR_RS00195 or WP_004429941.1 | -
GALS3: a-galactosidase (melibiose) | H2O + Melibiose => D-Galactose + D-glucose | cytosol | 3.2.1.22 | BATR_RS04325 | -
STYSGH: a-galactosidase (stachyose) | H2O + Stachyose <=> D-Galactose + Raffinose | cytosol | 3.2.1.22 | BATR_RS04325 | -
RAFGH: Raffinose galactohydrolase | H2O + Raffinose => D-Galactose + Sucrose | cytosol | 3.2.1.22 | BATR_RS04325 | -
SUCR: sucrose hydrolyzing enzyme | H2O + Sucrose => D-Fructose + D-glucose | cytosol | 3.2.1.26 | BATR_RS07675 | -
VCNH: Vicianin hydrolase | Benzaldehyde cyanohydrin + Vicianose <=> H2O + (R)-Vicianin | cytosol | - | BATR_RS11105 | -